Gut microbiome atlas model msp_0011: Amino sugar and nucleotide sugar metabolism
Organism: Bacteroides thetaiotaomicron (metagenomic species pangenome msp_0011)
30 reactions.
The model file names no subsystems; reactions are grouped by the subsystem or pathway that their identifiers have in BiGG, VMH, KEGG or MetaCyc, so a group may be only a fragment of its pathway.

1. Hexosaminidase (rxn00016), EC 3.2.1.52
   H2O + Chitobiose -> 2 N-Acetyl-D-glucosamine  (cytosol)

2. ATP:N-acetyl-D-glucosamine 6-phosphotransferase (rxn00892), EC 2.7.1.59
   ATP + N-Acetyl-D-glucosamine -> ADP + N-Acetyl-D-glucosamine 6-phosphate  (cytosol)

3. N-Acetyl-D-glucosamine-6-phosphate amidohydrolase (rxn01484), EC 3.5.1.25
   H2O + N-Acetyl-D-glucosamine 6-phosphate -> Acetate + D-Glucosamine phosphate  (cytosol)

4. D-Glucosamine-6-phosphate ketol-isomerase(deaminating) (rxn00552), EC 3.5.99.6
   H2O + D-Glucosamine phosphate <-> NH3 + D-fructose-6-phosphate  (cytosol)

5. D-Glucosamine 1-phosphate 1,6-phosphomutase (rxn01485), EC 5.4.2.10, 5.4.2.2
   D-Glucosamine1-phosphate <-> D-Glucosamine phosphate  (cytosol)

6. N-Acyl-D-glucosamine 2-epimerase (rxn00897), EC 5.1.3.8
   N-Acetyl-D-glucosamine <-> N-Acetyl-D-mannosamine  (cytosol)

7. N-Acetylneuraminate pyruvate-lyase (pyruvate-phosphorylating) (rxn01316), EC 2.5.1.56, 4.1.3.19
   H2O + Phosphoenolpyruvate + N-Acetyl-D-mannosamine -> Phosphate + H+ + Neu5Ac  (cytosol)

8. CTP:N-acylneuraminate cytidylyltransferase (rxn00827), EC 2.7.7.43
   CTP + Neu5Ac -> PPi + CMP-N-acetylneuraminate  (cytosol)

9. ATP:D-glucosamine phosphotransferase (rxn01439), EC 2.7.1.1, 2.7.1.8
   ATP + GLUM -> ADP + D-Glucosamine phosphate  (cytosol)

10. CDPglucose 4,6-hydro-lyase (rxn01750), EC 4.2.1.45
   CDP-glucose -> H2O + CDP-4-dehydro-6-deoxy-D-glucose  (cytosol)

11. CTP:N-acylneuraminate cytidylyltransferase (rxn02943), EC 2.7.7.43
   CTP + NeuNGc -> PPi + CMP-NeuNGc  (cytosol)

12. rxn02974, EC 1.-.-.-, 1.1.1.342
   NADPH + H+ + CDP-4-dehydro-3,6-dideoxy-D-glucose -> NADP + CDPparatose  (cytosol)

13. CDP-3,6-dideoxy-D-glucose 2-epimerase (rxn02975), EC 5.1.3.10
   CDPparatose <-> CDPtyvelose  (cytosol)

14. N-Acetylneuraminate 9-phosphate pyruvate-lyase (rxn03064), EC 2.5.1.56, 2.5.1.57
   H2O + Phosphoenolpyruvate + N-Acetylmannosamine 6-phosphate -> Phosphate + H+ + N-Acetylneuraminate 9-phosphate  (cytosol)

15. N-Acetylneuraminate 9-phosphate phosphohydrolase (rxn01317), EC 3.1.3.29
   H2O + N-Acetylneuraminate 9-phosphate -> Phosphate + H+ + Neu5Ac  (cytosol)

16. UDP-2-acetamido-4-amino-2,4,6-trideoxyglucose:2-oxoglutarate (rxn03122), EC 2.6.1.34
   2-Oxoglutarate + UDP-2-acetamido-4-amino-2,4,6-trideoxyglucose -> L-Glutamate + UDP-2-acetamido-4-dehydro-2,6-dideoxyglucose  (cytosol)

17. Acetyl-CoA:D-glucosamine-1-phosphate N-acetyltransferase (rxn03638), EC 2.3.1.157, 2.3.1.4
   Acetyl-CoA + D-Glucosamine1-phosphate -> CoA + H+ + N-Acetyl-D-glucosamine1-phosphate  (cytosol)

18. UTP:N-acetyl-alpha-D-glucosamine-1-phosphate uridylyltransferase (rxn00293), EC 2.7.7.23
   UTP + N-Acetyl-D-glucosamine1-phosphate <-> PPi + UDP-N-acetylglucosamine  (cytosol)

19. UDP-N-acetyl-D-glucosamine 4-epimerase (rxn00295), EC 5.1.3.7
   UDP-N-acetylglucosamine <-> UDP-N-acetyl-D-galactosamine  (cytosol)

20. rxn04703, EC 1.1.1.-
   H2O + 2 NAD + UDP-N-acetyl-D-galactosamine -> 2 NADH + 3 H+ + UDP-N-acetyl-D-galactosaminuronic acid  (cytosol)

21. UDP-N-acetyl-D-glucosamine 2-epimerase (rxn00297), EC 5.1.3.14
   UDP-N-acetylglucosamine <-> UDP-N-acetyl-D-mannosamine  (cytosol)

22. rxn01953, EC 3.1.4.-, 5.1.3.14
   H2O + UDP-N-acetyl-D-mannosamine -> UDP + N-Acetyl-D-mannosamine  (cytosol)

23. UDP-N-acetyl-D-mannosamine:NAD+ 1-oxidoreductase (rxn02377), EC 1.1.1.-
   H2O + 2 NAD + UDP-N-acetyl-D-mannosamine -> 2 NADH + 3 H+ + UDP-N-acetyl-D-mannosaminouronate  (cytosol)

24. UDP-N-acetyl-D-glucosamine:NAD+ 6-oxidoreductase (rxn00298), EC 1.1.1.136
   H2O + 2 NAD + UDP-N-acetylglucosamine -> 2 NADH + 3 H+ + UDP-N-acetyl-D-glucosaminouronate  (cytosol)

25. Phosphoenolpyruvate:UDP-N-acetyl-D-glucosamine (rxn00461), EC 2.5.1.7
   UDP-N-acetylglucosamine + Phosphoenolpyruvate <-> Phosphate + H+ + UDP-N-acetylglucosamine enolpyruvate  (cytosol)

26. UDP-N-acetylmuramate:NADP+ oxidoreductase (rxn02284), EC 1.1.1.158
   NADH + H+ + UDP-N-acetylglucosamine enolpyruvate -> NAD + UDP-MurNAc  (cytosol)

27. UDP-N-acetylmuramate:NADP+ oxidoreductase (rxn02285), EC 1.1.1.158
   NADPH + H+ + UDP-N-acetylglucosamine enolpyruvate -> NADP + UDP-MurNAc  (cytosol)

28. rxn07474, EC 2.6.1.-
   2-Oxoglutarate + UDP-L-Ara4N -> L-Glutamate + UDP-L-Ara4O  (cytosol)

29. rxn07476, EC 2.7.8.-
   Undecaprenylphosphate + UDP-L-Ara4FN <-> UDP + Undecaprenyl phosphate alpha-L-Ara4FN  (cytosol)

30. N-acetylmuramate 6-phosphate hydrolase (rxn08044), EC 4.2.1.126
   H2O + MurNAc 6-phosphate -> D-Lactate + N-Acetyl-D-glucosamine 6-phosphate  (cytosol)